E. coli iJR904 (bioasp/meneco-pp): Anaplerotic Reactions
Organism: an organism or community that the file does not name
6 reactions.
The model file names no subsystems; reactions are grouped by the subsystem or pathway that their identifiers have in BiGG, VMH, KEGG or MetaCyc, so a group may be only a fragment of its pathway.

- Isocitrate => Succinate + Glyoxylate in the cytosol. Isocitrate lyase (EC 4.1.3.1), no gene assigned.
- Acetyl-CoA + Glyoxylate + H2O => H+ + mal-L + CoA in the cytosol. Malate synthase (EC 2.3.3.9), no gene assigned.
- mal-L + NADP+ => Pyruvate + CO2 + NADPH in the cytosol. Malic enzyme (NADP) (EC 1.1.1.40), no gene assigned.
- H2O + Diphosphate => H+ + 2 Phosphate in the cytosol. Inorganic diphosphatase (EC 3.6.1.1), no gene assigned.
- CO2 + H2O + Phosphoenolpyruvate => H+ + Phosphate + Oxaloacetate in the cytosol. Phosphoenolpyruvate carboxylase (EC 4.1.1.31), no gene assigned.
- ATP C10H12N5O13P3 + Oxaloacetate => CO2 + ADP C10H12N5O10P2 + Phosphoenolpyruvate in the cytosol. Phosphoenolpyruvate carboxykinase (EC 4.1.1.49), no gene assigned.